Unassigned in Escherichia coli HM27
Subsystem of AGORA2 Escherichia coli HM27, a genome-scale metabolic model of Escherichia coli HM27, version 2.01. It holds 5 reactions and 7 genes.

- ATP + H+ + Propionate → Propinol adenylate + Diphosphate in the cytosol. Propanoate:CoA ligase (AMP-forming) irreversible, encoded by HM27_RS23160 or WP_000078224.1.
- Propinol adenylate + CoA ⇌ AMP + H+ + Propanoyl-CoA in the cytosol. Propinol Adenylate:Coa Ligase (AMP-Forming) Ec:6.2.1.17 Ec:6.2.1.1, encoded by WP_000078224.1 or HM27_RS23160. MetaNetX MNXR5630.
- ATP + D-glycerate → 3-Phospho-D-glycerate + ADP + H+ in the cytosol. ATP:(R)-Glycerate 3-Phosphotransferase Ec:2.7.1.31, encoded by HM27_RS17585 or (HM27_RS04075 or WP_001296097.1 or HM27_RS03570). MetaNetX MNXR2756.
- Isocitrate + NADP+ ⇌ oxalatosuccinate(3-) + H+ + NADPH in the cytosol. Isocitrate:NADP+ Oxidoreductase (Decarboxylating) Ec:1.1.1.42, encoded by HM27_RS23475. KEGG R01899; MetaNetX MNXR105340.
- oxalatosuccinate(3-) + H+ → 2-Oxoglutarate + CO2 in the cytosol. Oxalosuccinate:NADP+ Oxidoreductase (Decarboxylating) Ec:1.1.1.42, encoded by HM27_RS23475. KEGG R00268; MetaNetX MNXR105305.

Genes: HM27_RS23475, WP_000078224.1, HM27_RS23160, HM27_RS17585, HM27_RS04075, WP_001296097.1, HM27_RS03570